Histidine metabolism in an organism or community that the file does not name
Subsystem of bin25.mdl (vicru93/Community-scale-metabolic-modelling-in-AD), a genome-scale metabolic model of an organism or community that the file does not name. It holds 12 reactions and 6 genes.
The model file names no subsystems; reactions are grouped by the subsystem or pathway that their identifiers have in BiGG, VMH, KEGG or MetaCyc, so a group may be only a fragment of its pathway.

- H2O + NAD + Imidazole acetaldehyde -> NADH + 2 H+ + 4-Imidazoleacetate in the cytosol. Imidazole acetaldehyde:NAD+ oxidoreductase (EC 1.2.1.3), encoded by bin25.fa_assembly.RAST.CDS.848_mRNA and bin25.fa_assembly.RAST.CDS.478 and bin25.fa_assembly.RAST.CDS.478_mRNA and bin25.fa_assembly.RAST.CDS.848.
- ATP + PRPP -> Phosphoribosyl-ATP + PPi + H+ in the cytosol. 1-(5-phospho-D-ribosyl)-ATP:diphosphate phospho-alpha-D-ribosyl-transferase (EC 2.4.2.17), no gene assigned.
- H2O + Phosphoribosyl-ATP -> PPi + 2 H+ + Phosphoribosyl-AMP in the cytosol. Phosphoribosyl-ATP pyrophosphohydrolase (EC 3.6.1.31), no gene assigned.
- Phosphoribosyl-AMP + H2O -> phosphoribosylformiminoaicar-phosphate in the cytosol. 1-(5-phospho-D-ribosyl)-AMP 1,6-hydrolase (EC 3.5.4.19), no gene assigned.
- H+ + phosphoribosylformiminoaicar-phosphate -> phosphoribulosylformimino-AICAR-phosphate in the cytosol. N-(5'-Phospho-D-ribosylformimino)-5-amino-1- (5''-phospho-D-ribosyl)-4-imidazolecarboxamide ketol-isomerase (EC 5.3.1.16), no gene assigned.
- L-Glutamine + phosphoribulosylformimino-AICAR-phosphate -> D-erythro-imidazol-glycerol-phosphate + L-Glutamate + 2 H+ + AICAR in the cytosol. Imidazole-glycerol-3-phosphate synthase (EC 4.1.3.-, 4.3.2.10, 2.4.2.-), no gene assigned.
- L-Glutamate + Formamide -> H2O + N-Formimino-L-glutamate in the cytosol. N-Formimino-L-glutamate formiminohydrolase (EC 3.5.3.8), encoded by bin25.fa_assembly.RAST.CDS.39_mRNA and bin25.fa_assembly.RAST.CDS.39.
- imidazole acetol-phosphate + L-Glutamate -> L-histidinol-phosphate + 2-Oxoglutarate in the cytosol. 5-Amino-2-oxopentanoate:2-oxoglutarate aminotransferase (EC 2.6.1.9), no gene assigned.
- H2O + L-histidinol-phosphate -> L-Histidinol + Phosphate in the cytosol. L-Histidinol-phosphate phosphohydrolase (EC 3.1.3.15), no gene assigned.
- NAD + L-Histidinol -> L-Histidinal + NADH + H+ in the cytosol. L-Histidinol:NAD+ oxidoreductase (EC 1.1.1.23), no gene assigned.
- H2O + NAD + L-Histidinal -> NADH + 2 H+ + L-Histidine in the cytosol. L-Histidinal:NAD+ oxidoreductase (EC 1.1.1.23), no gene assigned.
- D-erythro-imidazol-glycerol-phosphate -> H2O + imidazole acetol-phosphate in the cytosol. D-erythro-1-(Imidazol-4-yl)glycerol 3-phosphate hydro-lyase (EC 4.2.1.19), no gene assigned.

Genes: bin25.fa_assembly.RAST.CDS.848_mRNA, bin25.fa_assembly.RAST.CDS.478, bin25.fa_assembly.RAST.CDS.478_mRNA, bin25.fa_assembly.RAST.CDS.848, bin25.fa_assembly.RAST.CDS.39_mRNA, bin25.fa_assembly.RAST.CDS.39